Purine metabolism in Homo sapiens
Subsystem of blankName (saracardoso/Metabolic_Models), a genome-scale metabolic model of Homo sapiens. It holds 104 reactions and 138 genes.

1. MAR03998, EC 3.6.1.5, 3.6.1.6
   ADP + H2O -> AMP + H+ + Pi  (cytosol)
   Genes: ENTPD2 or ENTPD1 or ENTPD3 or CANT1 or ENTPD5 or ENTPD8 or ENTPD4 or ENTPD6
   Evidence: PMID 11278936
   Rhea 61437, 61436; KEGG R00122; MetaNetX MNXR96129 Closed in the default model.

2. MAR04000, EC 4.6.1.1, 4.6.1.2
   ATP -> cAMP + PPi  (cytosol)
   Genes: (GUCY1B1 and GUCY1A1) or GUCY2C or ADCY2 or GUCY2F or ADCY7 or ADCY4 or GUCY2D or ADCY3 or ADCY10 or GUCY1A2 or ADCY8 or NPR2 or ADCY9 or ADCY1 or NPR1 or ADCY5 or ADCY6
   Evidence: PMID 10966920, 15659711
   KEGG R00089; MetaNetX MNXR95444

3. MAR04014, EC 3.1.4.17
   cAMP + H2O -> AMP + H+  (cytosol)
   Genes: PDE4A or PDE8A or PDE6C or PDE4C or PDE10A or PDE8B or PDE4D or PDE1A or PDE1B or PDE11A or PDE6A or PDE6B or IL18BP or PDE5A or PDE6H or PDE3B or PDE1C or PDE6D or PDE9A or PDE7B or PDE3A or PDE4B or PDE6G or PDE2A or PDE7A
   Evidence: PMID 10441464, 11368177, 14604994, 17324123, 3007144
   KEGG R00191; MetaNetX MNXR95886 Closed in the default model.

4. MAR04002, EC 2.7.4.3
   2 ADP -> AMP + ATP  (cytosol)
   Genes: AK2 or AK6 or AK1 or AK7 or AK3 or AK5 or AK9 or AK4 or AK8 or TAF9
   Evidence: PMID 16798851, 1969292, 211388, 6182143, 6244157
   Rhea 12976, 12973; KEGG R00127; MetaNetX MNXR95450 Closed in the default model.

5. MAR04004, EC 2.7.4.3
   2 ADP -> AMP + ATP  (mitochondria)
   Genes: AK2 or AK6 or AK1 or AK7 or AK3 or AK5 or AK9 or AK4 or AK8 or TAF9
   Evidence: PMID 16798851, 1969292, 211388, 6182143, 6244157
   Rhea 12976, 12973; KEGG R00127; MetaNetX MNXR95450 Closed in the default model.

6. MAR04010, EC 3.1.3.5
   AMP + H2O -> adenosine + Pi  (cytosol)
   Genes: ACP3 or NT5C2 or NT5C1A or NT5C3A or NT5C or NT5E or NT5C3B or RBAK or NT5C1B or NT5M or NT5C1B-RDH14
   Evidence: PMID 1550832
   Rhea 29376, 29375; KEGG R00183; MetaNetX MNXR102037 Closed in the default model.

7. MAR04012, EC 2.7.1.20, 2.7.1.74
   adenosine + ATP -> ADP + AMP + H+  (cytosol)
   Genes: ADK or DCK
   Evidence: PMID 132087, 3030413, 6315069
   Rhea 20825, 20824; KEGG R00185; MetaNetX MNXR95456

8. MAR04481, EC 3.5.4.4
   adenosine + H2O -> inosine + NH3  (cytosol)
   Genes: ADA2 or ADA
   Evidence: PMID 15016824
   KEGG R01560; MetaNetX MNXR95432

9. MAR04574, EC 2.4.2.1
   inosine + Pi <-> hypoxanthine + ribose-1-phosphate  (cytosol)
   Genes: PNP
   Evidence: PMID 2301, 37803
   KEGG R01863; MetaNetX MNXR103347

10. MAR04418, EC 2.4.2.8
   IMP + PPi <-> hypoxanthine + PRPP  (cytosol)
   Genes: HPRT1
   Evidence: PMID 16861950
   KEGG R01132; MetaNetX MNXR100752

11. MAR04519, EC 1.17.1.4
   H2O + hypoxanthine + NAD+ -> H+ + NADH + xanthine  (cytosol)
   Genes: XDH
   Evidence: PMID 2713424, 8248161
   Rhea 24671, 24670; KEGG R01768; MetaNetX MNXR100747 Closed in the default model.

12. MAR04646, EC 1.17.1.4
   H2O + NAD+ + xanthine -> H+ + NADH + urate  (cytosol)
   Genes: XDH
   Evidence: PMID 11246119, 12632927
   Rhea 16670, 16669; KEGG R02103; MetaNetX MNXR105225 Closed in the default model.

13. MAR06602, EC 1.11.1.7
   H2O2 + urate <-> alloxan + 2 H+ + urea  (cytosol)
   Genes: PRDX6 or EPX or PXDN or PXDNL or LPO
   Evidence: PMID 10600166
   MetaNetX MNXR103755

14. MAR06611, EC 1.7.3.3
   H2O + O2 + urate <-> 5-hydroxyisourate + H2O2  (cytosol)
   Rhea 21371, 21368; KEGG R02106; MetaNetX MNXR105144

15. MAR06610
   5-hydroxyisourate + H2O -> allantoin + CO2  (cytosol)
   Evidence: PMID 8248161, 11342423

16. RE2591C (MAR03167), EC 2.5.1.18
   urate -> H+ + urate radical  (cytosol)
   Evidence: PMID 8325534 Closed in the default model.

17. MAR06605
   H2O + urate radical -> hydroxide + urate  (cytosol)
   Evidence: PMID 8325534 Closed in the default model.

18. MAR06606
   ascorbate + urate radical -> monodehydroascorbate + urate  (cytosol)
   Evidence: PMID 8325534 Closed in the default model.

19. MAR06607
   H2O + urate radical -> hydroxyl radical + urate  (cytosol) Closed in the default model.

20. MAR04649, EC 1.17.3.2
   H2O + O2 + xanthine -> H2O2 + urate  (cytosol)
   Genes: XDH
   Evidence: PMID 16087479, 1643670, 16756494, 18600557, 8343533
   Rhea 21133, 21132; KEGG R02107; MetaNetX MNXR105228 Closed in the default model.

21. MAR04663, EC 2.4.2.1
   Pi + xanthosine <-> ribose-1-phosphate + xanthine  (cytosol)
   Genes: PNP
   Evidence: PMID 2301, 37803
   KEGG R02297; MetaNetX MNXR103349

22. MAR04651, EC 2.4.2.15, 2.4.2.1
   guanosine + Pi <-> guanine + ribose-1-phosphate  (cytosol)
   Genes: PNP
   Evidence: PMID 2301, 37803
   KEGG R02147; MetaNetX MNXR103345

23. MAR04452, EC 2.4.2.8
   GMP + PPi <-> guanine + PRPP  (cytosol)
   Genes: HPRT1
   Evidence: PMID 15178494, 17081813, 7402756
   KEGG R01229; MetaNetX MNXR100409

24. MAR04518, EC 3.5.4.3
   guanine + H2O -> NH3 + xanthine  (cytosol)
   Genes: GDA
   Evidence: PMID 10348987, 14342518, 16742482, 4821397, 4822729, 950009
   KEGG R01676; MetaNetX MNXR100464 Closed in the default model.

25. MAR04664, EC 2.4.2.22
   PRPP + xanthine -> PPi + xanthosine-5-phosphate  (cytosol)
   Genes: HPRT1
   KEGG R02142

26. MAR04046, EC 6.3.5.2
   ATP + glutamine + H2O + xanthosine-5-phosphate -> AMP + glutamate + GMP + 2 H+ + PPi  (cytosol)
   Genes: GMPS
   Evidence: PMID 3436958, 6260205, 8089153
   Rhea 11681, 11680; KEGG R01231; MetaNetX MNXR100384

27. MAR04020, EC 2.7.4.8
   ADP + GDP <-> ATP + GMP  (cytosol)
   Genes: GUK1
   Evidence: PMID 8663313
   Rhea 20783, 20780; KEGG R00332; MetaNetX MNXR100144

28. MAR04419, EC 1.7.1.7
   GMP + H+ + NADPH -> IMP + NADP+ + NH3  (cytosol)
   Genes: GMPR2 or GMPR
   Evidence: PMID 12009299, 12669231
   KEGG R01134; MetaNetX MNXR100382 Closed in the default model.

29. MAR04038, EC 3.5.4.10
   FAICAR <-> H2O + IMP  (cytosol)
   Genes: ATIC
   Evidence: PMID 8567683, 9332377
   KEGG R01127; MetaNetX MNXR100783

30. MAR04040, EC 1.1.1.205
   H2O + IMP + NAD+ -> H+ + NADH + xanthosine-5-phosphate  (cytosol)
   Genes: IMPDH1 or IMPDH2
   Evidence: PMID 4371273
   KEGG R01130; MetaNetX MNXR100830

31. MAR04453, EC 6.3.4.1
   ATP + NH3 + xanthosine-5-phosphate -> AMP + GMP + H+ + PPi  (cytosol)
   Genes: GMPS
   Evidence: PMID 6260205, 6698284, 7559506, 7706277, 8089153
   KEGG R01230; MetaNetX MNXR100383

32. MAR04449, EC 3.1.3.5
   GMP + H2O -> guanosine + Pi  (cytosol)
   Genes: ACP3 or NT5C2 or NT5C1A or NT5C3A or NT5C or NT5E or NT5C3B or RBAK or NT5C1B or NT5M or NT5C1B-RDH14
   Evidence: PMID 10899995
   Rhea 27715, 27714; KEGG R01227; MetaNetX MNXR100381 Closed in the default model.

33. MAR04705, EC 3.1.3.5
   H2O + xanthosine-5-phosphate -> Pi + xanthosine  (cytosol)
   Genes: ACP3 or NT5C2 or NT5C1A or NT5C3A or NT5C or NT5E or NT5C3B or RBAK or NT5C1B or NT5M or NT5C1B-RDH14
   Evidence: PMID 11690631, 17405878, 6284244, 7999131
   KEGG R02719; MetaNetX MNXR102029 Closed in the default model.

34. MAR04042, EC 6.3.4.4
   aspartate + GTP + IMP -> adenylosuccinate + GDP + 2 H+ + Pi  (cytosol)
   Genes: ADSS2 or ADSS1
   Evidence: PMID 1592113
   KEGG R01135; MetaNetX MNXR95495

35. MAR04412, EC 4.3.2.2
   AMP + fumarate <-> adenylosuccinate  (cytosol)
   Genes: TNRC6B or ADSL
   Evidence: PMID 1872474
   KEGG R01083; MetaNetX MNXR95493

36. MAR04417, EC 3.1.3.5
   H2O + IMP -> inosine + Pi  (cytosol)
   Genes: ACP3 or NT5C2 or NT5C1A or NT5C3A or NT5C or NT5E or NT5C3B or RBAK or NT5C1B or NT5M or NT5C1B-RDH14
   Evidence: PMID 11690631, 7999131
   Rhea 27719, 27718; KEGG R01126; MetaNetX MNXR102030 Closed in the default model.

37. Insosine Kinase (MAR08975)
   ATP + inosine -> ADP + H+ + IMP  (cytosol)
   Rhea 21141, 21140; MetaNetX MNXR100845 Closed in the default model.

38. MAR04603, EC 2.4.2.1, 2.4.2.4
   2-deoxy-D-ribose-1-phosphate + guanine <-> deoxyguanosine + Pi  (cytosol)
   Genes: TYMP or PNP
   Evidence: PMID 2301, 37803
   KEGG R01969; MetaNetX MNXR103346

39. MAR04600, EC 2.7.1.113
   ATP + deoxyguanosine -> ADP + dGMP + H+  (cytosol)
   Genes: DGUOK
   Evidence: PMID 15748706
   KEGG R01967; MetaNetX MNXR97323

40. MAR04602, EC 3.1.3.5
   dGMP + H2O -> deoxyguanosine + Pi  (cytosol)
   Genes: ACP3 or NT5C2 or NT5C1A or NT5C3A or NT5C or NT5E or NT5C3B or RBAK or NT5C1B or NT5M or NT5C1B-RDH14
   Evidence: PMID 11690631, 17405878, 6284244, 7999131
   KEGG R01968; MetaNetX MNXR102038

41. MAR05353, EC 2.7.4.8
   ADP + dGDP <-> ATP + dGMP  (cytosol)
   Genes: GUK1
   Evidence: PMID 164875, 211390, 3024975, 4307347, 5552394
   Rhea 12700, 12697; KEGG R02090; MetaNetX MNXR97320

42. MAR04085, EC 2.4.2.7
   AMP + PPi <-> adenine + PRPP  (cytosol)
   Genes: APRT
   Evidence: PMID 6778226, 692402
   Rhea 16612, 16609; KEGG R00190; MetaNetX MNXR95482

43. MAR04695, EC 2.4.2.1, 2.4.2.4
   2-deoxy-D-ribose-1-phosphate + adenine <-> deoxyadenosine + Pi  (cytosol)
   Genes: TYMP or PNP
   Evidence: PMID 2301, 37803
   KEGG R02557; MetaNetX MNXR103344

44. MAR04694, EC 3.5.4.4
   deoxyadenosine + H2O -> deoxyinosine + NH3  (cytosol)
   Genes: ADA2 or ADA
   Evidence: PMID 12381379, 4625871, 9388
   KEGG R02556; MetaNetX MNXR97076

45. MAR04709, EC 2.4.2.1, 2.4.2.4
   2-deoxy-D-ribose-1-phosphate + hypoxanthine <-> deoxyinosine + Pi  (cytosol)
   Genes: TYMP or PNP
   Evidence: PMID 2301, 37803
   KEGG R02748; MetaNetX MNXR103348

46. MAR09797
   adenine + H2O -> hypoxanthine + NH3  (cytosol)
   KEGG R01244 Closed in the default model.

47. MAR04520, EC 1.17.3.2
   H2O + hypoxanthine + O2 -> H2O2 + xanthine  (cytosol)
   Genes: XDH
   Evidence: PMID 11993848, 1643670, 3010873, 8343533
   KEGG R01769; MetaNetX MNXR105229

48. MAR04406, EC 2.4.2.14
   glutamine + H2O + PRPP -> 5-phosphoribosylamine + glutamate + PPi  (cytosol)
   Genes: PPAT
   Evidence: PMID 447621, 8380692
   Rhea 14907, 14905; KEGG R01072; MetaNetX MNXR100287

49. MAR04799, EC 6.3.4.13
   5-phosphoribosylamine + ATP + glycine -> ADP + GAR + H+ + Pi  (cytosol)
   Genes: GART
   Evidence: PMID 8299947
   KEGG R04144; MetaNetX MNXR103139

50. Adenosine Kinase (MAR07754)
   adenosine + GTP -> AMP + GDP + H+  (cytosol)
   Evidence: PMID 16816105, 17403938
   Rhea 52533, 52532; MetaNetX MNXR95457 Closed in the default model.

51. Adenosine Kinase (MAR07803)
   adenosine + dGTP -> AMP + dGDP + H+  (cytosol)
   Evidence: PMID 16816105, 17403938
   Rhea 52537, 52536; MetaNetX MNXR95458 Closed in the default model.

52. MAR04573, EC 2.7.1.40
   dGDP + H+ + PEP -> dGTP + pyruvate  (cytosol)
   Genes: PKM or PKLR
   Evidence: PMID 1009117, 7154942
   Rhea 30793, 30791; KEGG R01858; MetaNetX MNXR95613 Closed in the default model.

53. MAR04570, EC 2.7.4.6
   ADP + dGTP -> ATP + dGDP  (cytosol)
   Genes: NME1-NME2 or NME3 or NME4 or NME5 or NME7 or NME6 or NME1 or NME2
   Evidence: PMID 11768308, 2546816, 2832402
   Rhea 27693, 27690; KEGG R01857; MetaNetX MNXR96118 Closed in the default model.

54. MAR04081, EC 3.1.3.5
   AMP + H2O -> adenosine + Pi  (extracellular)
   Genes: ACP3 or NT5C2 or NT5C1A or NT5C3A or NT5C or NT5E or NT5C3B or RBAK or NT5C1B or NT5M or NT5C1B-RDH14
   Evidence: PMID 1550832
   Rhea 29376, 29375; KEGG R00183; MetaNetX MNXR102037 Closed in the default model.

55. MAR04482, EC 3.5.4.4
   adenosine + H2O -> inosine + NH3  (extracellular)
   Genes: ADA2 or ADA
   Evidence: PMID 15016824
   KEGG R01560; MetaNetX MNXR95432

56. MAR04082, EC 3.1.3.5
   AMP + H2O -> adenosine + Pi  (mitochondria)
   Genes: ACP3 or NT5C2 or NT5C1A or NT5C3A or NT5C or NT5E or NT5C3B or RBAK or NT5C1B or NT5M or NT5C1B-RDH14
   Evidence: PMID 1550832
   Rhea 29376, 29375; KEGG R00183; MetaNetX MNXR102037 Closed in the default model.

57. MAR04022, EC 4.6.1.1, 4.6.1.2
   GTP -> cGMP + PPi  (cytosol)
   Genes: (GUCY1B1 and GUCY1A1) or GUCY2C or ADCY2 or GUCY2F or ADCY7 or ADCY4 or GUCY2D or ADCY3 or ADCY10 or GUCY1A2 or ADCY8 or NPR2 or ADCY9 or ADCY1 or NPR1 or ADCY5 or ADCY6
   Evidence: PMID 11952099
   KEGG R00434; MetaNetX MNXR100463

58. MAR04048, EC 3.1.4.17, 3.1.4.35
   cGMP + H2O -> GMP + H+  (cytosol)
   Genes: PDE4A or PDE8A or PDE6C or PDE4C or PDE10A or PDE8B or PDE4D or PDE1A or PDE1B or PDE11A or PDE6A or PDE6B or IL18BP or PDE5A or PDE6H or PDE3B or PDE1C or PDE6D or PDE9A or PDE7B or PDE3A or PDE4B or PDE6G or PDE2A or PDE7A
   Evidence: PMID 14604994
   KEGG R01234; MetaNetX MNXR100078 Closed in the default model.

59. MAR04080, EC 3.5.4.17, 3.5.4.6
   AMP + H2O -> IMP + NH3  (cytosol)
   Genes: AMPD2 or AMPD1 or AMPD3
   Evidence: PMID 12482028, 7034783
   KEGG R00181; MetaNetX MNXR95824 Closed in the default model.

60. MAR04086, EC 2.4.2.7
   AMP + PPi <-> adenine + PRPP  (extracellular)
   Genes: APRT
   Evidence: PMID 6778226, 692402
   Rhea 16612, 16609; KEGG R00190; MetaNetX MNXR95482

61. MAR04134, EC 3.6.1.5, 3.6.1.6, 3.6.1.42
   GDP + H2O -> GMP + H+ + Pi  (extracellular)
   Genes: ENTPD2 or ENTPD1 or ENTPD3 or CANT1 or ENTPD5 or ENTPD8 or ENTPD4 or ENTPD6
   Evidence: PMID 8529670
   Rhea 22157, 22156; KEGG R00328; MetaNetX MNXR101928

62. MAR04450, EC 3.1.3.5
   GMP + H2O -> guanosine + Pi  (extracellular)
   Genes: ACP3 or NT5C2 or NT5C1A or NT5C3A or NT5C or NT5E or NT5C3B or RBAK or NT5C1B or NT5M or NT5C1B-RDH14
   Evidence: PMID 10899995
   Rhea 27715, 27714; KEGG R01227; MetaNetX MNXR100381

63. MAR04135, EC 2.7.4.8
   ADP + GDP <-> ATP + GMP  (mitochondria)
   Genes: GUK1
   Evidence: PMID 8663313
   Rhea 20783, 20780; KEGG R00332; MetaNetX MNXR100144

64. MAR04451, EC 2.7.1.73
   ADP + GMP + H+ -> ATP + guanosine  (mitochondria)
   Rhea 27712, 27710; KEGG R01228; MetaNetX MNXR100432

65. MAR04168, EC 3.6.1.19, 3.6.1.8
   GTP + H2O -> GMP + H+ + PPi  (cytosol)
   Genes: ITPA
   Evidence: PMID 11278832, 4310599
   Rhea 29392, 29391; KEGG R00426; MetaNetX MNXR102052

66. MAR04171, EC 2.7.1.40
   GDP + H+ + PEP -> GTP + pyruvate  (cytosol)
   Genes: PKM or PKLR
   Evidence: PMID 1009117, 7154942
   Rhea 30297, 30295; KEGG R00430; MetaNetX MNXR100460 Closed in the default model.

67. MAR04290, EC 3.6.1.5
   H2O + ITP -> H+ + IDP + Pi  (extracellular)
   Genes: ENTPD1 or ENTPD3 or ENTPD8
   Evidence: PMID 15652174, 16752921, 17095758
   Rhea 28331, 28330; KEGG R00719; MetaNetX MNXR100892 Closed in the default model.

68. MAR04486, EC 2.7.1.1
   glucose + ITP -> glucose-6-phosphate + H+ + IDP  (cytosol)
   Genes: HKDC1 or HK1 or HK2 or HK3
   Evidence: PMID 16906315, 7061426, 7150652, 8717435
   KEGG R00725; MetaNetX MNXR105324 Closed in the default model.

69. MAR04488, EC 2.7.1.1
   fructose + ITP -> fructose-6-phosphate + H+ + IDP  (cytosol)
   Genes: HKDC1 or HK1 or HK2 or HK3
   Evidence: PMID 16906315, 7061426, 7150652, 8717435
   KEGG R00876; MetaNetX MNXR105326 Closed in the default model.

70. MAR04492, EC 2.7.1.1
   ITP + mannose -> H+ + IDP + mannose-6-phosphate  (cytosol)
   Genes: HKDC1 or HK1 or HK2 or HK3
   Evidence: PMID 16906315, 7061426, 7150652, 8717435
   KEGG R01327; MetaNetX MNXR105328 Closed in the default model.

71. MAR04495, EC 2.7.1.1
   glucosamine + ITP -> glucosamine-6-phosphate + H+ + IDP  (cytosol)
   Genes: HKDC1 or HK1 or HK2 or HK3
   Evidence: PMID 16906315, 7061426, 7150652, 8717435
   KEGG R01964; MetaNetX MNXR105330 Closed in the default model.

72. MAR04611, EC 1.17.4.1
   ATP + thioredoxin -> dATP + H2O + oxidized thioredoxin  (cytosol)
   Genes: (RRM2B and TXN2 and RRM1 and RRM2) or (RRM2B and TXN and RRM1 and RRM2)
   Evidence: PMID 6121703, 8074691
   KEGG R02014; MetaNetX MNXR104060, MNXR104070

73. MAR04487, EC 2.7.1.1
   dATP + glucose -> dADP + glucose-6-phosphate + H+  (cytosol)
   Genes: HKDC1 or HK1 or HK2 or HK3
   Evidence: PMID 16906315, 7061426, 7150652, 8717435
   KEGG R01139; MetaNetX MNXR105325 Closed in the default model.

74. MAR04421, EC 2.7.1.40
   dADP + H+ + PEP -> dATP + pyruvate  (cytosol)
   Genes: PKM or PKLR
   Evidence: PMID 1009117, 7154942
   Rhea 30729, 30727; KEGG R01138; MetaNetX MNXR97145 Closed in the default model.

75. MAR04489, EC 2.7.1.1
   dATP + fructose -> dADP + fructose-6-phosphate + H+  (cytosol)
   Genes: HKDC1 or HK1 or HK2 or HK3
   Evidence: PMID 16906315, 7061426, 7150652, 8717435
   KEGG R01140; MetaNetX MNXR105327 Closed in the default model.

76. MAR04480, EC 2.7.4.11, 2.7.4.3
   ADP + dADP <-> ATP + dAMP  (cytosol)
   Genes: AK2 or ACADVL or AK6 or ACOX3 or AK1 or ACADM or AK7 or AK3 or ACAD8 or AK5 or AK9 or AK4 or AK8 or ACAD9
   Evidence: PMID 11768308
   Rhea 23103, 23100; KEGG R01547; MetaNetX MNXR96117

77. MAR04632, EC 3.1.3.5
   dAMP + H2O -> deoxyadenosine + Pi  (cytosol)
   Genes: ACP3 or NT5C2 or NT5C1A or NT5C3A or NT5C or NT5E or NT5C3B or RBAK or NT5C1B or NT5M or NT5C1B-RDH14
   Evidence: PMID 11690631, 17405878, 6284244, 7999131
   KEGG R02088; MetaNetX MNXR102036 Closed in the default model.

78. MAR04493, EC 2.7.1.1
   dATP + mannose -> dADP + H+ + mannose-6-phosphate  (cytosol)
   Genes: HKDC1 or HK1 or HK2 or HK3
   Evidence: PMID 16906315, 7061426, 7150652, 8717435
   KEGG R01330; MetaNetX MNXR105329

79. MAR04496, EC 2.7.1.1
   dATP + glucosamine -> dADP + glucosamine-6-phosphate + H+  (cytosol)
   Genes: HKDC1 or HK1 or HK2 or HK3
   Evidence: PMID 16906315, 7061426, 7150652, 8717435
   KEGG R01965; MetaNetX MNXR105331

80. MAR04044, EC 2.7.4.6
   ADP + dATP -> ATP + dADP  (cytosol)
   Genes: NME1-NME2 or NME3 or NME4 or NME5 or NME7 or NME6 or NME1 or NME2
   Evidence: PMID 11768308
   Rhea 27677, 27674; KEGG R01137; MetaNetX MNXR101940 Closed in the default model.

81. MAR04612, EC 1.17.4.1
   ADP + thioredoxin -> dADP + H2O + oxidized thioredoxin  (cytosol)
   Genes: (RRM2B and TXN2 and RRM1 and RRM2) or (RRM2B and TXN and RRM1 and RRM2)
   Evidence: PMID 6121703, 8074691
   KEGG R02017; MetaNetX MNXR104060

82. MAR04614, EC 1.17.4.1
   GTP + thioredoxin -> dGTP + H2O + oxidized thioredoxin  (cytosol)
   Genes: (RRM2B and TXN2 and RRM1 and RRM2) or (RRM2B and TXN and RRM1 and RRM2)
   Evidence: PMID 6121703, 8074691
   KEGG R02020; MetaNetX MNXR104060, MNXR104073

83. MAR04615, EC 1.17.4.1
   GDP + thioredoxin -> dGDP + H2O + oxidized thioredoxin  (cytosol)
   Genes: (RRM2B and TXN2 and RRM1 and RRM2) or (RRM2B and TXN and RRM1 and RRM2)
   Evidence: PMID 6121703, 8074691
   KEGG R02019; MetaNetX MNXR104060, MNXR104062

84. MAR04617, EC 1.17.4.1
   CTP + thioredoxin -> dCTP + H2O + oxidized thioredoxin  (cytosol)
   Genes: (RRM2B and TXN2 and RRM1 and RRM2) or (RRM2B and TXN and RRM1 and RRM2)
   Evidence: PMID 6121703, 8074691
   KEGG R02022; MetaNetX MNXR104060, MNXR104076

85. MAR04618, EC 1.17.4.1
   thioredoxin + UTP -> dUTP + H2O + oxidized thioredoxin  (cytosol)
   Genes: (RRM2B and TXN2 and RRM1 and RRM2) or (RRM2B and TXN and RRM1 and RRM2)
   Evidence: PMID 6121703, 8074691
   KEGG R02023; MetaNetX MNXR104060, MNXR104079

86. MAR04619, EC 1.17.4.1
   CDP + thioredoxin -> dCDP + H2O + oxidized thioredoxin  (cytosol)
   Genes: (RRM2B and TXN2 and RRM1 and RRM2) or (RRM2B and TXN and RRM1 and RRM2)
   Evidence: PMID 6121703, 8074691
   KEGG R02024; MetaNetX MNXR104060, MNXR104064

87. MAR04621, EC 1.17.4.1
   thioredoxin + UDP -> dUDP + H2O + oxidized thioredoxin  (cytosol)
   Genes: (RRM2B and TXN2 and RRM1 and RRM2) or (RRM2B and TXN and RRM1 and RRM2)
   Evidence: PMID 6121703, 8074691
   KEGG R02018; MetaNetX MNXR104060, MNXR104066

88. MAR04804, EC 4.1.1.21
   5-phosphoribosyl-4-carboxy-5-aminoimidazole + H+ <-> AIR + CO2  (cytosol)
   Genes: PAICS
   Evidence: PMID 4772278
   KEGG R04209; MetaNetX MNXR108735, MNXR95646

89. MAR04808, EC 6.3.5.3
   ATP + glutamine + H2O + N-formyl-GAR -> 5-phosphoribosylformylglycinamidine + ADP + glutamate + H+ + Pi  (cytosol)
   Genes: PFAS
   Evidence: PMID 6722784
   KEGG R04463; MetaNetX MNXR103165, MNXR108904

90. MAR04802, EC 6.3.3.1
   5-phosphoribosylformylglycinamidine + ATP -> ADP + AIR + 2 H+ + Pi  (cytosol)
   Genes: GART
   Evidence: PMID 4084560
   KEGG R04208; MetaNetX MNXR103157, MNXR108734

91. MAR04810, EC 6.3.2.6
   5-phosphoribosyl-4-carboxy-5-aminoimidazole + aspartate + ATP -> ADP + H+ + Pi + SAICAR  (cytosol)
   Genes: PAICS
   Evidence: PMID 17224163
   KEGG R04591; MetaNetX MNXR103158, MNXR108987

92. MAR04812, EC 4.3.2.2
   AICAR + fumarate <-> SAICAR  (cytosol)
   Genes: TNRC6B or ADSL
   Evidence: PMID 1872474
   KEGG R04559; MetaNetX MNXR108966, MNXR95494

93. MAR04814, EC 2.1.2.3
   10-formyl-THF + AICAR <-> FAICAR + THF  (cytosol)
   Genes: ATIC
   Evidence: PMID 11381136
   KEGG R04560; MetaNetX MNXR95639

94. MAR05301, EC 2.7.1.48
   GTP + uridine -> GDP + H+ + UMP  (cytosol)
   Genes: UCK1 or UCK2 or UCKL1
   Rhea 27651, 27650; KEGG R00968; MetaNetX MNXR105163 Closed in the default model.

95. MAR06603, EC 1.11.1.7
   H2O2 + urate <-> alloxan + 2 H+ + urea  (extracellular)
   Genes: PRDX6 or EPX or PXDN or PXDNL or LPO
   Evidence: PMID 10600166
   MetaNetX MNXR103755

96. MAR07144, EC 3.6.1.13, 3.6.1.53
   ADP-ribose + H2O -> AMP + 2 H+ + ribose-5-phosphate  (cytosol)
   Genes: TRPM2 or NUDT5 or ADPRM or NUDT9
   KEGG R01054; MetaNetX MNXR106807, MNXR95480 Closed in the default model.

97. MAR08755, EC 1.17.3.2
   H2O + hypoxanthine + O2 -> H2O2 + xanthine  (peroxisome)
   Genes: XDH
   KEGG R01769; MetaNetX MNXR105229 Closed in the default model.

98. MAR04648, EC 1.17.1.4
   H2O + NAD+ + xanthine -> H+ + NADH + urate  (peroxisome)
   Genes: XDH
   Evidence: PMID 11246119, 12632927
   Rhea 16670, 16669; KEGG R02103; MetaNetX MNXR105225 Closed in the default model.

99. MAR04650, EC 1.17.3.2
   H2O + O2 + xanthine -> H2O2 + urate  (peroxisome)
   Genes: XDH
   Evidence: PMID 16087479, 1643670, 16756494, 18600557, 8343533
   Rhea 21133, 21132; KEGG R02107; MetaNetX MNXR105228 Closed in the default model.

100. MAR04016, EC 2.7.4.6
   ADP + GTP -> ATP + GDP  (cytosol)
   Genes: NME1-NME2 or NME3 or NME4 or NME5 or NME7 or NME6 or NME1 or NME2
   Evidence: PMID 11768308
   Rhea 27689, 27686; KEGG R00330; MetaNetX MNXR96119 Closed in the default model.

101. MAR04018, EC 2.7.4.6
   ADP + GTP -> ATP + GDP  (mitochondria)
   Genes: NME1-NME2 or NME3 or NME4 or NME5 or NME7 or NME6 or NME1 or NME2
   Evidence: PMID 11768308
   Rhea 27689, 27686; KEGG R00330; MetaNetX MNXR96119 Closed in the default model.

102. MAR04291, EC 2.7.4.6
   ADP + ITP -> ATP + IDP  (cytosol)
   Genes: NME1-NME2 or NME3 or NME4 or NME5 or NME7 or NME6 or NME1 or NME2
   Evidence: PMID 11768308
   Rhea 30350, 30347; KEGG R00722; MetaNetX MNXR101941 Closed in the default model.

103. MAR04420, EC 2.7.4.6
   ADP + dATP -> ATP + dADP  (mitochondria)
   Genes: NME1-NME2 or NME3 or NME4 or NME5 or NME7 or NME6 or NME1 or NME2
   Evidence: PMID 11768308
   Rhea 27676, 27674; KEGG R01137; MetaNetX MNXR101940 Closed in the default model.

104. MAR04572, EC 2.7.4.6
   ADP + dGTP -> ATP + dGDP  (mitochondria)
   Genes: NME1-NME2 or NME3 or NME4 or NME5 or NME7 or NME6 or NME1 or NME2
   Evidence: PMID 11768308, 2546816, 2832402
   Rhea 27692, 27690; KEGG R01857; MetaNetX MNXR96118 Closed in the default model.